GCA_009680455.1 (dienerlab/2026_strain_course): type IV lipoteichoic acid biosynthesis (S. pneumoniae)
Organism: an organism or community that the file does not name
3 reactions and 2 genes.

1. ATP:choline phosphotransferase (rxn00751_c0), EC 2.7.1.32
   ATP + Choline -> H+ + ADP + Phosphocholine  (cytosol)
   Genes: WKRD01000001_1_293 or WKRD01000003_1_198
   KEGG R01021; MetaNetX MNXR96702

2. CTP:choline-phosphate cytidylyltransferase (rxn01380_c0), EC 2.7.7.15
   CTP + Phosphocholine <-> PPi + CDPcholine  (cytosol)
   Genes: WKRD01000001_1_293 or WKRD01000003_1_198
   KEGG R01890; MetaNetX MNXR96686

3. CTP:choline-phosphate cytidylyltransferase (rxn01885_c0), EC 2.7.7.15
   CTP + 2-Trimethylaminoethylphosphonate <-> PPi + CMP-2-trimethylaminoethylphosphonate  (cytosol)
   Genes: WKRD01000001_1_293 or WKRD01000003_1_198
   KEGG R02590; MetaNetX MNXR107600

Genes: WKRD01000001_1_293, WKRD01000003_1_198